Path2Models BMID000000142674: Chloroalkane and chloroalkene degradation
Organism: Acinetobacter baumannii TYTH-1
4 reactions and 3 genes.
The model assigns no subsystems; reactions are grouped by the KEGG pathway of their KEGG reaction, so a group may be only a fragment of its pathway. Arrows are two-way because the pipeline did not curate directions.

- H(+) + NADH(2-) + trans-3-Chloroallyl aldehyde <=> 3-chloroprop-2-en-1-ol + NAD(+) in the intracellular. trans-3-Chloro-2-propene-1-ol:NAD+ oxidoreductase (EC 1.1.1.1), encoded by M3Q_2161 or M3Q_2547.
- H(+) + NADH(2-) + cis-3-Chloroallyl aldehyde <=> cis-3-chloroprop-2-en-1-ol + NAD(+) in the intracellular. cis-3-chloro-2-propene-1-ol:NAD+ oxidoreductase (EC 1.1.1.1), encoded by M3Q_2161 or M3Q_2547.
- 4 H(+) + 3 Cl(-) + glyoxylate + NAD(+) <=> H(+) + NADH(2-) + trichloroethene + H2O + dioxygen in the intracellular. toluene dioxygenase (EC 1.14.12.11), encoded by M3Q_1244.
- 5 H(+) + 2 formate + 3 Cl(-) + NAD(+) <=> H(+) + NADH(2-) + trichloroethene + 2 H2O + dioxygen in the intracellular. toluene dioxygenase (EC 1.14.12.11), encoded by M3Q_1244.